Arginine and proline metabolism in Acetobacter pasteurianus (strain NBRC 3283 / LMG 1513 / CCTM 1153)
Subsystem of Path2Models BMID000000141044, a genome-scale metabolic model of Acetobacter pasteurianus (strain NBRC 3283 / LMG 1513 / CCTM 1153). It holds 60 reactions and 84 genes.
The model assigns no subsystems; reactions are grouped by the KEGG pathway of their KEGG reaction, so a group may be only a fragment of its pathway. Arrows are two-way because the pipeline did not curate directions.

1. L-Glutamate:ammonia ligase (ADP-forming), EC 6.3.1.2
   H(+) + L-glutamine zwitterion + ADP + phosphate <-> NH4(+) + ATP + L-glutamate  (intracellular)
   Genes: APA01_06310 or MetaCyc_GI0T_631_MONOMER

2. (S)-1-pyrroline-5-carboxylate:NAD+ oxidoreductase, EC 1.5.1.-, 1.5.1.12
   2 H2O + (S)-1-pyrroline-5-carboxylate + NAD(+) <-> H(+) + NADH(2-) + L-glutamate  (intracellular)
   Genes: APA01_07050

3. (S)-1-pyrroline-5-carboxylate:NADP+ oxidoreductase, EC 1.5.1.12
   2 H2O + (S)-1-pyrroline-5-carboxylate + NADP(+) <-> H(+) + NADPH + L-glutamate  (intracellular)
   Genes: APA01_07050 or MetaCyc_GI0T_705_MONOMER

4. acetyl-CoA:L-glutamate N-acetyltransferase, EC 2.1.4.1, 2.3.1.1
   H(+) + CoA + N-acetyl-L-glutamate(2-) <-> acetyl-CoA(4-) + L-glutamate  (intracellular)
   Genes: APA01_26310 or MetaCyc_GI0T_2636_MONOMER

5. N2-Acetyl-L-ornithine:2-oxoglutarate aminotransferase, EC 2.6.1.11
   2-oxoglutarate + N(2)-acetyl-L-ornithine zwitterion <-> 2-acetamido-5-oxopentanoate + L-glutamate  (intracellular)
   Genes: APA01_07300 or MetaCyc_GI0T_730_MONOMER

6. N-acetyl-L-glutamate-5-semialdehyde:NADP+ 5-oxidoreductase (phosphrylating), EC 1.2.1.38
   H(+) + N-acetyl-L-gamma-glutamyl phosphate(3-) + NADPH <-> 2-acetamido-5-oxopentanoate + NADP(+) + phosphate  (intracellular)
   Genes: APA01_03310 or MetaCyc_GI0T_331_MONOMER

7. L-Proline:NADP+ 5-oxidoreductase, EC 1.5.1.2
   2 H(+) + (S)-1-pyrroline-5-carboxylate + NADPH <-> L-proline + NADP(+)  (intracellular)
   Genes: APA01_26410 or APA01_07050 or MetaCyc_GI0T_2646_MONOMER

8. trans-4-Hydroxy-L-proline:NADP+ 5-oxidoreductase, EC 1.5.1.12, 1.5.1.2
   H(+) + H(+) + NADPH + 1-pyrroline-3-hydroxy-5-carboxylate <-> NADP(+) + trans-4-hydroxy-L-proline zwitterion  (intracellular)
   Genes: APA01_26410

9. trans-4-Hydroxy-L-proline:NAD+ 5-oxidoreductase, EC 1.5.1.12, 1.5.1.2
   H(+) + H(+) + NADH(2-) + 1-pyrroline-3-hydroxy-5-carboxylate <-> NAD(+) + trans-4-hydroxy-L-proline zwitterion  (intracellular)
   Genes: APA01_26410

10. trans-4-Hydroxy-L-proline:(acceptor) oxidoreductase, EC 1.5.-.-, 1.5.1.12, 1.5.99.8
   H(+) + FADH2 + 1-pyrroline-3-hydroxy-5-carboxylate <-> trans-4-hydroxy-L-proline zwitterion + FAD  (intracellular)
   Genes: APA01_26410

11. L-Proline:NAD+ 5-oxidoreductase, EC 1.5.1.2, 1.5.99.8
   H(+) + H(+) + NADH(2-) + (S)-1-pyrroline-5-carboxylate <-> L-proline + NAD(+)  (intracellular)
   Genes: APA01_26410 or APA01_07050

12. L-1-Pyrroline-3-hydroxy-5-carboxylate:NAD+ oxidoreductase, EC 1.5.1.-, 1.5.1.12
   2 H2O + NAD(+) + 1-pyrroline-3-hydroxy-5-carboxylate <-> H(+) + NADH(2-) + 4-hydroxy-L-glutamate(1-)  (intracellular)
   Genes: APA01_07050 or MetaCyc_GI0T_705_MONOMER

13. L-1-Pyrroline-3-hydroxy-5-carboxylate:NADP+ oxidoreductase, EC 1.5.1.12
   2 H2O + NADP(+) + 1-pyrroline-3-hydroxy-5-carboxylate <-> H(+) + 4-hydroxy-L-glutamate(1-) + NADPH  (intracellular)
   Genes: APA01_07050

14. L-erythro-4-Hydroxyglutamate:NAD+ oxidoreductase, EC 1.5.1.12, 1.5.99.8
   H2O + L-4-hydroxyglutamate semialdehyde + NAD(+) <-> 2 H(+) + NADH(2-) + 4-hydroxy-L-glutamate(1-)  (intracellular)
   Genes: APA01_07050

15. L-erythro-4-hydroxyglutamate:2-oxoglutarate aminotransferase, EC 2.6.1.1, 2.6.1.23
   2-oxoglutarate + 4-hydroxy-L-glutamate(1-) <-> L-glutamate + D-4-hydroxy-2-oxoglutarate  (intracellular)
   Genes: APA01_19530 or APA01_19540 or APA01_20750

16. D-Aspartate:2-oxoglutarate aminotransferase, EC 2.6.1.21
   4-hydroxy-L-glutamate(1-) + oxaloacetate <-> D-4-hydroxy-2-oxoglutarate + D-aspartate(1-)  (intracellular)
   Genes: APA01_19530 or APA01_19540 or APA01_20750

17. N2-Acetyl-L-ornithine:L-glutamate N-acetyltransferase, EC 2.3.1.35
   L-ornithinium(1+) + N-acetyl-L-glutamate(2-) <-> N(2)-acetyl-L-ornithine zwitterion + L-glutamate  (intracellular)
   Genes: APA01_26310 or APA01_41960 or MetaCyc_GI0T_2636_MONOMER

18. N2-Acetyl-L-ornithine amidohydrolase, EC 3.5.1.14, 3.5.1.16
   H2O + N(2)-acetyl-L-ornithine zwitterion <-> L-ornithinium(1+) + acetate  (intracellular)
   Genes: APA01_41960 or APA01_26310 or MetaCyc_GI0T_2895_MONOMER

19. L-ornithine carboxy-lyase (putrescine-forming), EC 4.1.1.17
   H(+) + L-ornithinium(1+) <-> putrescine + CO(2)  (intracellular)
   Genes: APA01_25160

20. Urea amidohydrolase, EC 3.5.1.5
   2 H(+) + urea + H2O <-> CO(2) + 2 NH4(+)  (intracellular)
   Genes: APA01_23440 or APA01_23450 or APA01_23460 or MetaCyc_GI0T_2348_MONOMER or MetaCyc_GI0T_2349_MONOMER or MetaCyc_GI0T_2350_MONOMER

21. S-adenosyl-L-methionine carboxy-lyase [(5-deoxy-5-adenosyl)(3-aminopropyl)methylsulfonium-forming], EC 4.1.1.50
   H(+) + S-adenosyl-L-methionine <-> CO(2) + S-adenosylmethioninaminium  (intracellular)
   Genes: APA01_24260 or MetaCyc_GI0T_2430_MONOMER

22. S-adenosylmethioninamine:putrescine 3-aminopropyltransferase, EC 2.5.1.16
   H(+) + spermidine(3+) + 5'-S-methyl-5'-thioadenosine <-> putrescine + S-adenosylmethioninaminium  (intracellular)
   Genes: APA01_24250 or MetaCyc_GI0T_2429_MONOMER

23. S-adenosylmethioninamine:spermidine 3-aminopropyltransferase, EC 2.5.1.16, 2.5.1.22
   H(+) + 5'-S-methyl-5'-thioadenosine + spermine(4+) <-> spermidine(3+) + S-adenosylmethioninaminium  (intracellular)
   Genes: APA01_24250

24. putrescine:2-oxoglutarate aminotransferase, EC 2.6.1.29, 2.6.1.82
   putrescine + 2-oxoglutarate <-> 4-ammoniobutanal + L-glutamate  (intracellular)
   Genes: MetaCyc_GI0T_730_MONOMER

25. 4-aminobutanal:NAD+ 1-oxidoreductase, EC 1.2.1.-, 1.2.1.19, 1.2.1.3
   H2O + 4-ammoniobutanal + NAD(+) <-> 2 H(+) + NADH(2-) + 4-aminobutanoate  (intracellular)
   Genes: APA01_22210 or APA01_20430 or MetaCyc_GI0T_2225_MONOMER

26. 4-Aminobutyraldehyde:NAD+ oxidoreductase, EC 1.2.1.3
   H2O + 4-ammoniobutanal + NADP(+) <-> 2 H(+) + 4-aminobutanoate + NADPH  (intracellular)
   Genes: APA01_20430

27. L-Glutamate 5-semialdehyde:NAD+ oxidoreductase, EC 1.5.1.12
   H2O + L-glutamic 5-semialdehyde zwitterion + NAD(+) <-> 2 H(+) + NADH(2-) + L-glutamate  (intracellular)
   Genes: APA01_07050

28. ATP:L-glutamate 5-phosphotransferase, EC 2.7.2.11
   ATP + L-glutamate <-> L-gamma-glutamyl phosphate(2-) + ADP  (intracellular)
   Genes: APA01_18840 or MetaCyc_GI0T_1886_MONOMER

29. L-glutamate-5-semialdehyde:NADP+ 5-oxidoreductase (phosphorylating), EC 1.2.1.41
   H(+) + L-gamma-glutamyl phosphate(2-) + NADPH <-> L-glutamic 5-semialdehyde zwitterion + NADP(+) + phosphate  (intracellular)
   Genes: APA01_03740 or MetaCyc_GI0T_374_MONOMER

30. L-Ornithine:2-oxo-acid aminotransferase, EC 2.6.1.13
   L-ornithinium(1+) + 2-oxoglutarate <-> L-glutamic 5-semialdehyde zwitterion + L-glutamate  (intracellular)
   Genes: MetaCyc_GI0T_730_MONOMER

31. R03314
   H(+) + H2O + (S)-1-pyrroline-5-carboxylate <-> L-glutamic 5-semialdehyde zwitterion  (intracellular)

32. L-Glutamine amidohydrolase, EC 1.4.1.13, 1.4.7.1, 3.5.1.2, 3.5.1.38, 4.3.3.6, 6.3.5.4, 6.3.5.5
   H2O + L-glutamine zwitterion <-> NH4(+) + L-glutamate  (intracellular)
   Genes: APA01_06310 or MetaCyc_GI0T_989_MONOMER or MetaCyc_GI0T_990_MONOMER or MetaCyc_GI0T_1476_MONOMER or MetaCyc_GI0T_1738_MONOMER or MetaCyc_GI0T_1983_MONOMER

33. L-glutamate:NAD+ oxidoreductase (deaminating), EC 1.4.1.2, 1.4.1.3, 1.4.1.4
   H2O + NAD(+) + L-glutamate <-> H(+) + NADH(2-) + NH4(+) + 2-oxoglutarate  (intracellular)
   Genes: APA01_19530 or APA01_19540 or APA01_19810 or APA01_19820 or APA01_20750 or APA01_21620

34. L-Glutamate:NADP+ oxidoreductase (deaminating), EC 1.4.1.13, 1.4.1.2, 1.4.1.3, 1.4.1.4
   H2O + NADP(+) + L-glutamate <-> H(+) + NH4(+) + 2-oxoglutarate + NADPH  (intracellular)
   Genes: APA01_19530 or APA01_19540 or APA01_19810 or APA01_19820 or APA01_20750 or APA01_21620 or MetaCyc_GI0T_1476_MONOMER or MetaCyc_GI0T_1983_MONOMER

35. N2-succinyl-L-ornithine:2-oxoglutarate 5-aminotransferase, EC 2.6.1.81
   N(2)-succinyl-L-ornithinate(1-) + 2-oxoglutarate <-> N-succinyl-L-glutamic 5-semialdehyde(2-) + L-glutamate  (intracellular)
   Genes: MetaCyc_GI0T_730_MONOMER

36. N-succinyl-L-glutamate amidohydrolase, EC 3.5.1.96
   succinate(2-) + L-glutamate <-> N-(3-carboxylatopropanoyl)-L-glutamate(3-) + H2O  (intracellular)

37. N-succinyl-L-glutamate 5-semialdehyde:NAD+ oxidoreductase, EC 1.2.1.71
   2 H(+) + NADH(2-) + N-(3-carboxylatopropanoyl)-L-glutamate(3-) <-> N-succinyl-L-glutamic 5-semialdehyde(2-) + H2O + NAD(+)  (intracellular)
   Genes: MetaCyc_GI0T_2899_MONOMER or MetaCyc_GI0T_2744_MONOMER or MetaCyc_GI0T_24_MONOMER or MetaCyc_GI0T_464_MONOMER or MetaCyc_GI0T_466_MONOMER or MetaCyc_GI0T_467_MONOMER or MetaCyc_GI0T_581_MONOMER or MetaCyc_GI0T_815_MONOMER or MetaCyc_GI0T_1028_MONOMER or MetaCyc_GI0T_1029_MONOMER or MetaCyc_GI0T_1030_MONOMER or MetaCyc_GI0T_1317_MONOMER or MetaCyc_GI0T_1394_MONOMER or MetaCyc_GI0T_2045_MONOMER or MetaCyc_GI0T_2056_MONOMER or MetaCyc_GI0T_2213_MONOMER or MetaCyc_GI0T_2244_MONOMER or MetaCyc_GI0T_2381_MONOMER

38. R07417, EC 1.2.1.-
   H(+) + H(+) + NADH(2-) + 4-(L-gamma-glutamylamino)butanoate <-> gamma-glutamyl-gamma-aminobutyraldehyde + H2O + NAD(+)  (intracellular)
   Genes: APA01_42000

39. R07418, EC 1.2.1.-
   2 H(+) + 4-(L-gamma-glutamylamino)butanoate + NADPH <-> gamma-glutamyl-gamma-aminobutyraldehyde + H2O + NADP(+)  (intracellular)
   Genes: APA01_42000

40. N-(omega)-Hydroxyarginine,NADPH:oxygen oxidoreductase (nitric-oxide-forming), EC 1.14.13.165, 1.14.13.39
   H(+) + 2 H2O + 2 L-citrulline zwitterion + 2 nitric oxide + NADP(+) <-> 2 H(+) + 2 N(omega)-hydroxyarginine + 2 dioxygen + NADPH  (intracellular)
   Genes: MetaCyc_GI0T_1864_MONOMER

41. L-Arginine,NADPH:oxygen oxidoreductase (N-(omega)-hydroxyarginine-forming), EC 1.14.13.165, 1.14.13.39
   H(+) + dioxygen + NADPH + L-argininium(1+) <-> H(+) + N(omega)-hydroxyarginine + H2O + NADP(+)  (intracellular)
   Genes: MetaCyc_GI0T_1864_MONOMER

42. L-Arginine,NADPH:oxygen oxidoreductase (nitric-oxide-forming), EC 1.14.13.165, 1.14.13.39
   4 H2O + 2 L-citrulline zwitterion + 2 nitric oxide + 3 NADP(+) <-> H(+) + 4 dioxygen + 3 NADPH + 2 L-argininium(1+)  (intracellular)
   Genes: MetaCyc_GI0T_1864_MONOMER

43. 2-(Nomega-L-arginino)succinate arginine-lyase (fumarate-forming), EC 4.3.2.1
   L-argininium(1+) + fumarate(2-) <-> (N(omega)-L-arginino)succinate(1-)  (intracellular)
   Genes: APA01_08650 or MetaCyc_GI0T_865_MONOMER

44. L-Citrulline:L-aspartate ligase (AMP-forming), EC 6.3.4.5
   H(+) + diphosphate(3-) + AMP + (N(omega)-L-arginino)succinate(1-) <-> L-citrulline zwitterion + ATP + L-aspartate(1-)  (intracellular)
   Genes: APA01_14980 or MetaCyc_GI0T_1500_MONOMER

45. N-acetyl-L-citrulline amidohydrolase, EC 3.5.1.16, 3.5.1.-
   H2O + N-acetyl-L-citrullinate <-> L-citrulline zwitterion + acetate  (intracellular)
   Genes: APA01_41960 or MetaCyc_GI0T_2895_MONOMER

46. Carbamoyl-phosphate:L-ornithine carbamoyltransferase, EC 2.1.3.3
   H(+) + L-citrulline zwitterion + phosphate <-> L-ornithinium(1+) + carbamoyl phosphate(2-)  (intracellular)
   Genes: MetaCyc_GI0T_729_MONOMER

47. L-ornithine ammonia-lyase (cyclizing; L-proline-forming), EC 4.3.1.12
   L-ornithinium(1+) <-> L-proline + NH4(+)  (intracellular)
   Genes: APA01_08140 or MetaCyc_GI0T_814_MONOMER

48. urea-1-carboxylate amidohydrolase, EC 3.5.1.54
   3 H(+) + urea-1-carboxylate + H2O <-> 2 CO(2) + 2 NH4(+)  (intracellular)
   Genes: APA01_14000 or MetaCyc_GI0T_2071_MONOMER or MetaCyc_GI0T_2072_MONOMER

49. ATP:carbamate phosphotransferase, EC 2.7.2.2
   2 H(+) + carbamoyl phosphate(2-) + ADP <-> CO(2) + NH4(+) + ATP  (intracellular)

50. N2-succinyl-L-arginine iminohydrolase (decarboxylating), EC 2.6.1.69, 3.5.3.23
   2 H(+) + N(2)-(3-carboxylatopropionyl)-L-arginine(1-) + 2 H2O <-> N(2)-succinyl-L-ornithinate(1-) + CO(2) + 2 NH4(+)  (intracellular)

51. Carbon-dioxide:ammonia ligase (ADP-forming,carbamate-phosphorylating), EC 6.3.4.16
   3 H(+) + carbamoyl phosphate(2-) + 2 ADP + phosphate <-> CO(2) + NH4(+) + H2O + 2 ATP  (intracellular)
   Genes: MetaCyc_GI0T_989_MONOMER or MetaCyc_GI0T_990_MONOMER

52. 4-Guanidinobutanamide amidohydrolase, EC 3.5.1.4
   H2O + 4-guanidiniumylbutanamide(1+) <-> 4-guanidinobutanoic acid zwitterion + NH4(+)  (intracellular)
   Genes: MetaCyc_GI0T_3016_MONOMER or MetaCyc_GI0T_1289_MONOMER or MetaCyc_GI0T_1402_MONOMER or MetaCyc_GI0T_2079_MONOMER or MetaCyc_GI0T_2202_MONOMER

53. L-proline:(acceptor) oxidoreductase, EC 1.5.99.8
   H(+) + AH2 + (S)-1-pyrroline-5-carboxylate <-> L-proline + an oxidized electron acceptor  (intracellular)
   Genes: APA01_07050 or APA01_26410 or MetaCyc_GI0T_705_MONOMER

54. R00135, EC 3.4.11.5
   H2O + a peptide <-> L-proline + a peptide  (intracellular)
   Genes: APA01_18310

55. L-Arginine amidinohydrolase, EC 3.5.3.1
   H2O + L-argininium(1+) <-> L-ornithinium(1+) + urea  (intracellular)

56. Urea:carbon-dioxide ligase (ADP-forming), EC 6.3.4.6
   H(+) + urea-1-carboxylate + ADP + phosphate <-> urea + ATP + bicarbonate  (intracellular)
   Genes: APA01_13990

57. Creatine amidinohydrolase, EC 3.5.3.3
   H2O + creatine zwitterion <-> urea + sarcosine  (intracellular)

58. N4-Acetylaminobutanal:NAD+ oxidoreductase, EC 1.2.1.3
   2 H(+) + NADH(2-) + 4-acetamidobutanoate <-> 4-acetamidobutanal + H2O + NAD(+)  (intracellular)
   Genes: APA01_20430 or MetaCyc_GI0T_2899_MONOMER or MetaCyc_GI0T_2744_MONOMER or MetaCyc_GI0T_24_MONOMER or MetaCyc_GI0T_464_MONOMER or MetaCyc_GI0T_466_MONOMER or MetaCyc_GI0T_467_MONOMER or MetaCyc_GI0T_581_MONOMER or MetaCyc_GI0T_815_MONOMER or MetaCyc_GI0T_1028_MONOMER or MetaCyc_GI0T_1029_MONOMER or MetaCyc_GI0T_1030_MONOMER or MetaCyc_GI0T_1317_MONOMER or MetaCyc_GI0T_1394_MONOMER or MetaCyc_GI0T_2045_MONOMER or MetaCyc_GI0T_2056_MONOMER or MetaCyc_GI0T_2213_MONOMER or MetaCyc_GI0T_2244_MONOMER or MetaCyc_GI0T_2381_MONOMER

59. ATP:N-acetyl-L-glutamate 5-phosphotransferase, EC 2.7.2.8
   ATP + N-acetyl-L-glutamate(2-) <-> N-acetyl-L-gamma-glutamyl phosphate(3-) + ADP  (intracellular)
   Genes: APA01_06680 or MetaCyc_GI0T_668_MONOMER

60. Creatinine amidohydrolase, EC 3.5.2.10
   creatinine + H2O <-> creatine zwitterion  (intracellular)
   Genes: APA01_00120 or MetaCyc_GI0T_12_MONOMER